Urea cycle in Salmonella enterica subsp enterica serovar Newport str CVM 4176
Subsystem of AGORA2 Salmonella enterica subsp enterica serovar Newport str CVM 4176, a genome-scale metabolic model of Salmonella enterica subsp enterica serovar Newport str CVM 4176, version 2.01. It holds 8 reactions and 21 genes.

reaction | equation | compartment | EC | gene rule | PMID
ACGS: N-acetylglutamate synthase | Acetyl-CoA + L-glutamate -> N-acetyl-L-glutamate(2-) + CoA + H+ | cytosol | 2.3.1.1 | 859197.3.4062_1.peg | -
ACODAr: Acetylornithine deacetylase, reversible | N(2)-acetyl-L-ornithine + H2O <-> Acetate + Ornithine | cytosol | 3.5.1.14, 3.5.1.16 | 859197.3.1515_14.peg or 859197.3.2850_10.peg or 859197.3.3489.peg | -
GLYAMDTRc: Glycine Amidinotransferase, Cytosolic | L-arginine + Glycine <-> guanidinoacetic acid + Ornithine | cytosol | 2.1.4.1 | SEEN176_RS34125 or WP_000130175.1 or SEEN176_RS48250 or WP_001072436.1 or SEEN176_RS45565 | -
OCBT: ornithine carbamoyltransferase | Carbamoyl phosphate + Ornithine <-> L-citrulline + H+ + phosphate | cytosol | 2.1.3.3 | 859197.3.399_21.peg or 859197.3.405_21.peg | -
ORNDC: Ornithine Decarboxylase | H+ + Ornithine -> CO2 + Putrescine | cytosol | 4.1.1.17 | (SEEN176_RS46465 or WP_000839736.1 or WP_001292401.1 or SEEN176_RS43980) or (WP_000132306.1 or WP_000056597.1 or SEEN176_RS44480 or SEEN176_RS32045) | -
SPMS: Spermidine Synthase | S-Adenosylmethioninamine + Putrescine -> 5-Methylthioadenosine + H+ + Spermidine | cytosol | 2.5.1.16 | SEEN176_RS47555 | -
AGPR: N-acetyl-g-glutamyl-phosphate reductase | 2-acetamido-5-oxopentanoate + NADP+ + phosphate <-> N-acetyl-L-gamma-glutamyl phosphate(3-) + H+ + NADPH | cytosol | 1.2.1.38 | 859197.3.4847.peg | -
G5SADs: L-Glutamate 5-Semialdehyde Dehydratase (Spontaneous) | L-Glutamate 5-semialdehyde -> 1-Pyrroline-5-carboxylate + H2O + H+ | cytosol | - | - | -

Genes: 859197.3.4062_1.peg, 859197.3.1515_14.peg, 859197.3.2850_10.peg, 859197.3.3489.peg, 859197.3.4847.peg, SEEN176_RS34125, WP_000130175.1, SEEN176_RS48250, WP_001072436.1, SEEN176_RS45565, 859197.3.399_21.peg, 859197.3.405_21.peg, SEEN176_RS46465, WP_000839736.1, WP_001292401.1, SEEN176_RS43980, WP_000132306.1, WP_000056597.1, SEEN176_RS44480, SEEN176_RS32045, SEEN176_RS47555